One subsystem of reduced_model_S5 (LewisLabUCSD/iCHO3K), a genome-scale metabolic model of an organism or community that the file does not name: 138 reactions and 38 genes.

1. glucuronidated compound transport
   5alpha-dihydrotestosterone glucuronide [cytosol] <-> 5alpha-dihydrotestosterone glucuronide [endoplasmic reticulum]

2. acetyl-coa transport
   acetyl-coa [cytosol] <-> acetyl-coa [endoplasmic reticulum]
   Genes: Slc33a1

3. S-Adenosyl-L-homocysteine intracellular diffusion
   s-adenosyl-l-homocysteine [cytosol] <-> s-adenosyl-l-homocysteine [endoplasmic reticulum]

4. S-Adenosyl-L-methionine intracellular diffusion
   s-adenosyl-l-methionine [cytosol] <-> s-adenosyl-l-methionine [endoplasmic reticulum]

5. glucuronidated compound transport (ER)
   androsterone glucuronide [cytosol] <-> androsterone glucuronide [endoplasmic reticulum]

6. fatty acyl-CoA transport via diffusion
   arachidyl coenzyme a [cytosol] <-> arachidyl coenzyme a [endoplasmic reticulum]
   Genes: Slc27a1 or Slc27a4 or Cd36

7. Carnitine O-Acetyltransferase
   CoA + eicosanoylcarnitine <-> arachidyl coenzyme a + l-carnitine  (endoplasmic reticulum)
   Genes: Crat

8. HMR 2817
   l-carnitine [cytosol] + o-octadecanoyl-r-carnitine [endoplasmic reticulum] <-> l-carnitine [endoplasmic reticulum] + stearoylcarnitine [cytosol]
   Genes: LOC100755796

9. Carnitine O-Acetyltransferase
   CoA + o-octadecanoyl-r-carnitine <-> l-carnitine + stearoyl-coa (n-c18:0coa)  (endoplasmic reticulum)
   Genes: Crat

10. HMR 2821
   l-carnitine [cytosol] + l-oleoylcarnitine [endoplasmic reticulum] <-> l-carnitine [endoplasmic reticulum] + octadecenoyl carnitine [cytosol]
   Genes: LOC100755796

11. HMR_2823
   l-carnitine [cytosol] + Vaccenyl carnitine [endoplasmic reticulum] <-> l-carnitine [endoplasmic reticulum] + Vaccenyl carnitine [cytosol]
   Genes: LOC100755796

12. Carnitine O-Acetyltransferase
   CoA + Vaccenyl carnitine <-> cis-vaccenoyl CoA + l-carnitine  (endoplasmic reticulum)
   Genes: Crat

13. Carnitine O-Acetyltransferase
   CoA + l-oleoylcarnitine <-> l-carnitine + octadecenoyl-coa (n-c18:1coa)  (endoplasmic reticulum)
   Genes: Crat

14. HMR_2837
   l-carnitine [cytosol] + eicosanoylcarnitine [endoplasmic reticulum] <-> l-carnitine [endoplasmic reticulum] + arachidyl carnitine [cytosol]
   Genes: LOC100755796

15. HMR_2839
   l-carnitine [cytosol] + eicosenoylcarnitine(9) [endoplasmic reticulum] <-> l-carnitine [endoplasmic reticulum] + eicosenoylcarnitine(9) [cytosol]
   Genes: LOC100755796

16. Carnitine O-Acetyltransferase
   11-cis-eicosenoyl-coa + l-carnitine <-> CoA + eicosenoylcarnitine(9)  (endoplasmic reticulum)
   Genes: Crat

17. HMR 2851
   l-carnitine [cytosol] + docosanoylcarnitine [endoplasmic reticulum] <-> l-carnitine [endoplasmic reticulum] + docosanoylcarnitine [cytosol]
   Genes: LOC100755796

18. Carnitine O-Acetyltransferase
   CoA + docosanoylcarnitine <-> docosanoyl coenzyme a + l-carnitine  (endoplasmic reticulum)
   Genes: Crat

19. HMR_2853
   l-carnitine [cytosol] + docosenoylcarnitine [endoplasmic reticulum] <-> l-carnitine [endoplasmic reticulum] + docosenoylcarnitine [cytosol]
   Genes: LOC100755796

20. Carnitine O-Acetyltransferase
   Docosenoyl-CoA + l-carnitine <-> CoA + docosenoylcarnitine  (endoplasmic reticulum)
   Genes: Crat

21. HMR 2857
   l-carnitine [cytosol] + octadecatrienoylcarnitine [endoplasmic reticulum] <-> l-carnitine [endoplasmic reticulum] + octadecatrienoylcarnitine [cytosol]
   Genes: LOC100755796

22. Carnitine O-Acetyltransferase
   CoA + octadecatrienoylcarnitine <-> l-carnitine + (9Z,12Z,15Z-Octadecatrienoyl) coenzyme A  (endoplasmic reticulum)
   Genes: Crat

23. HMR 2861
   l-carnitine [endoplasmic reticulum] + stearidonyl carnitine [cytosol] <-> l-carnitine [cytosol] + 6z,9z,12z,15z-octadecatetraenoylcarnitine [endoplasmic reticulum]
   Genes: LOC100755796

24. HMR_2863
   l-carnitine [endoplasmic reticulum] + eicosatetranoyl carnitine [cytosol] <-> l-carnitine [cytosol] + 8z,11z,14z,17z-eicosatetraenoylcarnitine [endoplasmic reticulum]
   Genes: LOC100755796

25. HMR 2865
   l-carnitine [endoplasmic reticulum] + O-timnodonyl-L-carnitine [cytosol] <-> l-carnitine [cytosol] + O-timnodonyl-L-carnitine [endoplasmic reticulum]
   Genes: LOC100755796

26. HMR_2867
   l-carnitine [endoplasmic reticulum] + clupanodonyl carnitine [cytosol] <-> l-carnitine [cytosol] + clupanodonyl carnitine [endoplasmic reticulum]
   Genes: LOC100755796

27. Carnitine O-Acetyltransferase
   clupanodonyl coa + l-carnitine <-> CoA + clupanodonyl carnitine  (endoplasmic reticulum)
   Genes: Crat

28. HMR_2869
   l-carnitine [cytosol] + docosahexaenoylcarnitine [endoplasmic reticulum] <-> l-carnitine [endoplasmic reticulum] + cervonyl carnitine [cytosol]
   Genes: LOC100755796

29. Carnitine O-Acetyltransferase
   stearidonyl coenzyme a + l-carnitine <-> CoA + 6z,9z,12z,15z-octadecatetraenoylcarnitine  (endoplasmic reticulum)
   Genes: Crat

30. Carnitine O-Acetyltransferase
   eicosatetranoyl coenzyme a + l-carnitine <-> CoA + 8z,11z,14z,17z-eicosatetraenoylcarnitine  (endoplasmic reticulum)
   Genes: Crat

31. Carnitine O-Acetyltransferase
   timnodonyl coenzyme a + l-carnitine <-> CoA + O-timnodonyl-L-carnitine  (endoplasmic reticulum)
   Genes: Crat

32. Carnitine O-Acetyltransferase
   cervonyl coenzyme a + l-carnitine <-> CoA + docosahexaenoylcarnitine  (endoplasmic reticulum)
   Genes: Crat

33. HMR_2875
   l-carnitine [endoplasmic reticulum] + 10z,13z,16z,19z-docosatetraenoylcarnitine [cytosol] <-> l-carnitine [cytosol] + 10z,13z,16z,19z-docosatetraenoylcarnitine [endoplasmic reticulum]
   Genes: LOC100755796

34. Carnitine O-Acetyltransferase
   10z,13z,16z,19z-docosatetraenoyl coenzyme a + l-carnitine <-> CoA + 10z,13z,16z,19z-docosatetraenoylcarnitine  (endoplasmic reticulum)
   Genes: Crat

35. HMR_2878
   l-carnitine [endoplasmic reticulum] + 12z,15z,18z,21z-tetracosatetraenoylcarnitine [cytosol] <-> l-carnitine [cytosol] + 12z,15z,18z,21z-tetracosatetraenoylcarnitine [endoplasmic reticulum]
   Genes: LOC100755796

36. Carnitine O-Acetyltransferase
   all-cis-12,15,18,21-tetracosatetraenoyl-coa + l-carnitine <-> CoA + 12z,15z,18z,21z-tetracosatetraenoylcarnitine  (endoplasmic reticulum)
   Genes: Crat

37. HMR 2884
   l-carnitine [cytosol] + gamma-linolenoylcarnitine [endoplasmic reticulum] <-> l-carnitine [endoplasmic reticulum] + gamma-linolenyl carnitine [cytosol]
   Genes: LOC100755796

38. Carnitine O-Acetyltransferase
   CoA + gamma-linolenoylcarnitine <-> l-carnitine + gamma-linolenoyl-coa  (endoplasmic reticulum)
   Genes: Crat

39. HMR 2888
   l-carnitine [cytosol] + O-dihomo-gamma-linolenyl-L-carnitine [endoplasmic reticulum] <-> l-carnitine [endoplasmic reticulum] + O-dihomo-gamma-linolenyl-L-carnitine [cytosol]
   Genes: LOC100755796

40. Carnitine O-Acetyltransferase
   CoA + O-dihomo-gamma-linolenyl-L-carnitine <-> dihomo-gamma-linolenyl coenzyme a + l-carnitine  (endoplasmic reticulum)
   Genes: Crat

41. Carnitine O-Acetyltransferase
   adrenyl coenzyme a + l-carnitine <-> CoA + Docosa-4,7,10,13,16-pentaenoyl carnitine  (endoplasmic reticulum)
   Genes: Crat

42. Carnitine O-Acetyltransferase
   docosa-4,7,10,13,16-pentaenoyl coenzyme a + l-carnitine <-> CoA + Docosa-4,7,10,13,16-pentaenoyl carnitine  (endoplasmic reticulum)
   Genes: Crat

43. HMR_2900
   l-carnitine [cytosol] + 11z,14z-eicosadienoylcarnitine [endoplasmic reticulum] <-> l-carnitine [endoplasmic reticulum] + 11z,14z-eicosadienoylcarnitine [cytosol]
   Genes: LOC100755796

44. Carnitine O-Acetyltransferase
   (11z,14z)-icosadienoyl coenzyme a + l-carnitine <-> CoA + 11z,14z-eicosadienoylcarnitine  (endoplasmic reticulum)
   Genes: Crat

45. HMR_2904
   l-carnitine [endoplasmic reticulum] + 10z,13z,16z-docosatrienoylcarnitine [cytosol] <-> l-carnitine [cytosol] + 10z,13z,16z-docosatrienoylcarnitine [endoplasmic reticulum]
   Genes: LOC100755796

46. Carnitine O-Acetyltransferase
   10z,13z,16z-docosatrienoyl coenzyme a + l-carnitine <-> CoA + 10z,13z,16z-docosatrienoylcarnitine  (endoplasmic reticulum)
   Genes: Crat

47. HMR_2910
   l-carnitine [cytosol] + Tetracosanoyl-carnitine [endoplasmic reticulum] <-> l-carnitine [endoplasmic reticulum] + Tetracosanoyl-carnitine [cytosol]
   Genes: LOC100755796

48. Carnitine O-Acetyltransferase
   CoA + Tetracosanoyl-carnitine <-> Lignoceroyl coenzyme A + l-carnitine  (endoplasmic reticulum)
   Genes: Crat

49. HMR_2913
   l-carnitine [endoplasmic reticulum] + nervonyl carnitine; cis-15-tetracosenoyl carnitin 24:1 cis, [cytosol] <-> l-carnitine [cytosol] + 15z-tetracosenoylcarnitine [endoplasmic reticulum]
   Genes: LOC100755796

50. HMR_2916
   l-carnitine [cytosol] + hexacosanoylcarnitine [endoplasmic reticulum] <-> l-carnitine [endoplasmic reticulum] + hexacosanoyl carnitine [cytosol]
   Genes: LOC100755796

51. Carnitine O-Acetyltransferase
   nervonyl coenzyme a + l-carnitine <-> CoA + 15z-tetracosenoylcarnitine  (endoplasmic reticulum)
   Genes: Crat

52. Carnitine O-Acetyltransferase
   CoA + hexacosanoylcarnitine <-> hexacosanoyl coa n c260coa c47h82n7o17p3s + l-carnitine  (endoplasmic reticulum)
   Genes: Crat

53. HMR_2922
   l-carnitine [endoplasmic reticulum] + tetracosapentaenoyl carnitine 3 [cytosol] <-> l-carnitine [cytosol] + 9z,12z,15z,18z,21z-tetracosapentaenoylcarnitine [endoplasmic reticulum]
   Genes: LOC100755796

54. HMR_2925
   l-carnitine [endoplasmic reticulum] + tetracosatetraenoyl carnitine [cytosol] <-> l-carnitine [cytosol] + 9z,12z,15z,18z-tetracosatetraenoylcarnitine [endoplasmic reticulum]
   Genes: LOC100755796

55. HMR_2928
   l-carnitine [endoplasmic reticulum] + tetracosapentaenoyl carnitine 6 [cytosol] <-> l-carnitine [cytosol] + 6z,9z,12z,15z,18z-tetracosapentaenoylcarnitine [endoplasmic reticulum]
   Genes: LOC100755796

56. Carnitine O-Palmitoyltransferase
   l-carnitine + tetracosahexaenoyl coenzyme a <-> CoA + 6z,9z,12z,15z,18z,21z-tetracosahexaenoylcarnitine  (cytosol)
   Genes: Cpt1a or Cpt1c or Cpt1b

57. HMR_2931
   l-carnitine [endoplasmic reticulum] + 6z,9z,12z,15z,18z,21z-tetracosahexaenoylcarnitine [cytosol] <-> l-carnitine [cytosol] + 6z,9z,12z,15z,18z,21z-tetracosahexaenoylcarnitine [endoplasmic reticulum]
   Genes: LOC100755796

58. Carnitine O-Acetyltransferase
   tetracosahexaenoyl coenzyme a + l-carnitine <-> CoA + 6z,9z,12z,15z,18z,21z-tetracosahexaenoylcarnitine  (endoplasmic reticulum)
   Genes: Crat

59. carnitine/acyl carnitine translocase, ER
   l-carnitine [cytosol] + o acetylcarnitine c9h17no4 [endoplasmic reticulum] <-> o acetylcarnitine c9h17no4 [cytosol] + l-carnitine [endoplasmic reticulum]
   Genes: Slc25a20

60. Carnitine O-Acetyltransferase
   tetracosapentaenoyl coenzyme a, n-3 + l-carnitine <-> CoA + 9z,12z,15z,18z,21z-tetracosapentaenoylcarnitine  (endoplasmic reticulum)
   Genes: Crat

61. Carnitine O-Acetyltransferase
   tetracosatetraenoyl coenzyme a + l-carnitine <-> CoA + 9z,12z,15z,18z-tetracosatetraenoylcarnitine  (endoplasmic reticulum)
   Genes: Crat

62. Carnitine O-Acetyltransferase
   tetracosapentaenoyl coenzyme a, n-6 + l-carnitine <-> CoA + 6z,9z,12z,15z,18z-tetracosapentaenoylcarnitine  (endoplasmic reticulum)
   Genes: Crat

63. Facilitated diffusion
   l-carnitine [cytosol] + Hexadecenoyl carnitine [endoplasmic reticulum] <-> Hexadecenoyl carnitine [cytosol] + l-carnitine [endoplasmic reticulum]

64. carnitine/acyl carnitine translocase, ER
   l-carnitine [cytosol] + linoleyl carnitine [endoplasmic reticulum] <-> l-carnitine [endoplasmic reticulum] + linoleyl carnitine [cytosol]

65. carnitine/acyl carnitine translocase, ER
   l-carnitine [cytosol] + Malonylcarnitine [endoplasmic reticulum] <-> l-carnitine [endoplasmic reticulum] + Malonylcarnitine [cytosol]

66. Utilized transport
   hexadecanoate (n-c16:0) [cytosol] + l-carnitine [endoplasmic reticulum] <-> l-carnitine [cytosol] + hexadecanoate (n-c16:0) [endoplasmic reticulum]

67. Utilized transport
   hexadecenoate (n-c16:1) [cytosol] + l-carnitine [endoplasmic reticulum] <-> l-carnitine [cytosol] + hexadecenoate (n-c16:1) [endoplasmic reticulum]

68. fatty acyl-CoA transport via diffusion
   c20:4-coa [cytosol] <-> c20:4-coa [endoplasmic reticulum]
   Genes: Slc27a1 or Slc27a4 or Cd36

69. AMP/ATP transporter, endoplasmic reticulum
   atp c10h12n5o13p3 [cytosol] + amp c10h12n5o7p [endoplasmic reticulum] <-> amp c10h12n5o7p [cytosol] + atp c10h12n5o13p3 [endoplasmic reticulum]

70. glucuronidated compound transport
   bilirubin beta-diglucuronide [cytosol] <-> bilirubin beta-diglucuronide [endoplasmic reticulum]

71. glucuronidated compound transport
   bilirubin monoglucuronide [cytosol] <-> bilirubin monoglucuronide [endoplasmic reticulum]

72. carbamoyl phosphate transport, endoplasmic reticulum
   diphosphate [cytosol] + phosphate [cytosol] + carbamoyl phosphate [cytosol] <-> carbamoyl phosphate [endoplasmic reticulum] + phosphate [endoplasmic reticulum] + diphosphate [endoplasmic reticulum]

73. ceramide transport protein
   d-glucosyl-n-acylsphingosine [cytosol] <-> d-glucosyl-n-acylsphingosine [endoplasmic reticulum]
   Genes: Cert1

74. choline intracellular transport
   choline c5h14no [endoplasmic reticulum] <-> choline c5h14no [cytosol]

75. transport of cholesterol into the cytosol
   chsterol c [endoplasmic reticulum] <-> chsterol c [cytosol]
   Genes: Stard3

76. CO2 endoplasmic reticular transport via diffusion
   co2 [cytosol] <-> co2 [endoplasmic reticulum]

77. fatty acyl-CoA transport via diffusion
   cervonyl coenzyme a [endoplasmic reticulum] <-> cervonyl coenzyme a [cytosol]

78. diacylglycerol ER export
   Diacylglycerol [endoplasmic reticulum] -> Diacylglycerol [cytosol]

79. fatty acyl-CoA transport via diffusion
   docosa-4,7,10,13,16-pentaenoyl coenzyme a [cytosol] <-> docosa-4,7,10,13,16-pentaenoyl coenzyme a [endoplasmic reticulum]

80. Dehydroepiandrosterone transport
   dehydroepiandrosterone [endoplasmic reticulum] <-> dehydroepiandrosterone [cytosol]

81. xenobiotic transport
   hydroxylated ebastine [endoplasmic reticulum] <-> hydroxylated ebastine [cytosol]
   Genes: Abcb1

82. xenobiotic transport
   ebastine c [endoplasmic reticulum] <-> ebastine c [cytosol]
   Genes: Abcb1

83. EDRxns035
   (5z,9e,14z)-(8xi,11r,12s)-11,12-epoxy-8-hydroxyicosa-5,9,14-trienoate [endoplasmic reticulum] <-> (5z,9e,14z)-(8xi,11r,12s)-11,12-epoxy-8-hydroxyicosa-5,9,14-trienoate [extracellular space]
   Genes: Slc27a1

84. glucuronidated compound transport
   17beta-estradiol 3-glucosiduronic acid [cytosol] <-> 17beta-estradiol 3-glucosiduronic acid [endoplasmic reticulum]

85. glucuronidated compound transport
   16-glucuronide-estriol [cytosol] <-> 16-glucuronide-estriol [endoplasmic reticulum]

86. estriol intracellular transport
   estriol c [endoplasmic reticulum] <-> estriol c [cytosol]

87. glucuronidated compound transport
   estrone 3-glucosiduronic acid [cytosol] <-> estrone 3-glucosiduronic acid [endoplasmic reticulum]

88. FADH2 transporter, endoplasmic reticulum
   FADH2 [cytosol] -> FADH2 [endoplasmic reticulum]

89. FAD transporter, endoplasmic reticulum
   FAD [endoplasmic reticulum] -> FAD [cytosol]

90. FOR transporter, endoplasmic reticulum
   formate [cytosol] <-> formate [endoplasmic reticulum]

91. glucose 6-phosphate, inorganic phosphate antiport, endoplasmic reticular transport
   phosphate [endoplasmic reticulum] + d-glucose 6-phosphate [cytosol] <-> phosphate [cytosol] + d-glucose 6-phosphate [endoplasmic reticulum]
   Genes: Slc37a1 or Slc37a4 or Slc37a2

92. glucose 6-phosphate endoplasmic reticular transport via diffusion
   d-glucose 6-phosphate [cytosol] <-> d-glucose 6-phosphate [endoplasmic reticulum]
   Genes: Slc37a3 or Slc37a4

93. GDP cytosol - ER transport
   gdp c10h12n5o11p2 [cytosol] <-> GDP [endoplasmic reticulum]

94. intracellular transport
   l-glutamate(1-) [cytosol] <-> l-glutamate(1-) [endoplasmic reticulum]

95. glutathione transport via diffusion
   reduced glutathione [cytosol] <-> reduced glutathione [endoplasmic reticulum]

96. Prostaglandin-Endoperoxide Synthase
   2 H+ [cytosol] + prostaglandin g1 [cytosol] <-> h2o [endoplasmic reticulum] + prostaglandin h1 [cytosol]
   Genes: Ptgs2 or Ptgs1

97. Transport of Protein-linked serine residue (glycosaminoglycan attachment site), Endoplasmic Reticulum
   protein-linked serine residue (glycosaminoglycan attachment site) [lysosome] <-> protein-linked serine residue (glycosaminoglycan attachment site) [endoplasmic reticulum]

98. leukotriene intracellular transport
   leukotriene a4 cytosol [cytosol] <-> leukotriene a4 cytosol [endoplasmic reticulum]

99. leukotriene intracellular transport
   leukotriene d4 er [cytosol] <-> leukotriene d4 er [endoplasmic reticulum]

100. Ammonia Er Transport, Diffusion
   ammonium [endoplasmic reticulum] <-> ammonium [cytosol]

101. Transport of Lysophosphatidylethanolamine
   2 phosphatidylethanolamine [cytosol] <-> 2 phosphatidylethanolamine [endoplasmic reticulum]
   Genes: Fabp1

102. phosphate transport, endoplasmic reticulum
   phosphate [endoplasmic reticulum] <-> phosphate [cytosol]
   Genes: Slc37a4

103. retinoic acid transport in ER (13-cis)
   13-cis-retinoate [cytosol] -> 13-cis-retinoate [endoplasmic reticulum]

104. Fatty Acid Intracellular Transport
   rtotal c [cytosol] <-> r total [endoplasmic reticulum]

105. sph1p intracellular transport
   sphinganine 1 phosphate c18h39no5p [cytosol] <-> sphinganine 1 phosphate c18h39no5p [endoplasmic reticulum]

106. sphinganine intracellular transport
   sphinganine c18h40no2 [endoplasmic reticulum] <-> sphinganine c18h40no2 [cytosol]

107. sphingosine intracellular transport
   sphingosine cytosol [cytosol] <-> sphingosine cytosol [endoplasmic reticulum]

108. sphingosine-1-phosphate transport
   sphingosine 1-phosphate [cytosol] <-> sphingosine 1-phosphate [endoplasmic reticulum]
   Genes: Spns1 or Spns2 or Spns3

109. SameRxns110
   phosphatidylinositol 4,5-bisphosphate [endoplasmic reticulum] <-> phosphatidylinositol 4,5-bisphosphate [cytosol]

110. SameRxns129
   acetate [endoplasmic reticulum] <-> acetate [extracellular space]

111. SameRxns166
   all-trans-retinol [extracellular space] -> all-trans-retinol [endoplasmic reticulum]

112. glucuronidated compound transport
   testosterone 3-glucosiduronic acid [cytosol] <-> testosterone 3-glucosiduronic acid [endoplasmic reticulum]

113. Thromboxane B2 transport
   thromboxane-b2 [cytosol] <-> thromboxane b2 [endoplasmic reticulum]
   Genes: Slc22a1 or Slc22a2 or Slc22a3

114. Transport reaction
   myo-inositol [cytosol] -> myo-inositol [endoplasmic reticulum]

115. Free diffusion
   alpha-d-ribose 5-phosphate [cytosol] <-> alpha-d-ribose 5-phosphate [endoplasmic reticulum]

116. Resistance-Nodulation-Cell Division (RND) TCDB:2.A.65.1.1
   bilirubin cytosol [cytosol] + sodium [cytosol] <-> bilirubin cytosol [endoplasmic reticulum] + sodium [endoplasmic reticulum]
   Genes: Cp

117. Active transport
   cholate c [cytosol] <-> cholate c [endoplasmic reticulum]

118. Facilitated diffusion
   chenodeoxycholate [cytosol] <-> chenodeoxycholate [endoplasmic reticulum]

119. Postulated transport reaction
   n-[(r)-pantothenoyl]-l-cysteinate [cytosol] <-> n-[(r)-pantothenoyl]-l-cysteinate [mitochondrion]

120. Transport reaction
   linoleic coenzyme a [cytosol] <-> linoleic coenzyme a [endoplasmic reticulum]

121. ATP-binding Cassette (ABC) TCDB:3.A.1.208.8
   atp c10h12n5o13p3 [cytosol] + h2o [cytosol] + Taurolithocholic acid 3-sulfate [cytosol] -> H+ [cytosol] + phosphate [cytosol] + adp c10h12n5o10p2 [cytosol] + Taurolithocholic acid 3-sulfate [extracellular space]
   Genes: Abcc1

122. Utilized transport
   phosphate [cytosol] + sodium [cytosol] <-> phosphate [endoplasmic reticulum] + sodium [endoplasmic reticulum]

123. Transport of 16Alpha-Hydroxydehydroepiandrosterone, Endoplasmatic Reticulum
   atp c10h12n5o13p3 [cytosol] + h2o [cytosol] + 16alpha-hydroxydehydroepiandrosterone [endoplasmic reticulum] -> H+ [cytosol] + phosphate [cytosol] + adp c10h12n5o10p2 [cytosol] + 16alpha-hydroxydehydroepiandrosterone [cytosol]
   Genes: Slc22a11

124. Phytoceramide Transport, Endoplasmatic Reticulum
   phytoceramide [cytosol] -> phytoceramide [endoplasmic reticulum]
   Genes: Mtmr3

125. Transport of 3-oxo-dihomo-gama-linolenoyl-coa, Endoplasmatic Reticulum
   3-oxo-dihomo-gama-linolenoyl-coa [cytosol] <-> 3-oxo-dihomo-gama-linolenoyl-coa [endoplasmic reticulum]

126. Transport of hexadecanediocacid, endoplasmic reticulum
   hexadecanediocacid [cytosol] <-> hexadecanediocacid [endoplasmic reticulum]

127. HMR 9627
   galactosyl glucosyl ceramide [endoplasmic reticulum] <-> galactosyl glucosyl ceramide [cytosol]

128. Phytosphingosine Transport, from Er to Cytosol (Flippase?)
   phytosphingosine [endoplasmic reticulum] -> phytosphingosine [cytosol]

129. BiGGRxn56
   atp c10h12n5o13p3 [cytosol] + h2o [cytosol] + calcium(2+) [endoplasmic reticulum] <-> H+ [cytosol] + phosphate [cytosol] + adp c10h12n5o10p2 [cytosol] + calcium [cytosol]
   Genes: Atp2a2 or Atp2a1 or Atp2c1 or Atp2c2

130. Calcium ATPase, endoplasmic reticulum
   atp c10h12n5o13p3 [cytosol] + h2o [cytosol] + 2 calcium [cytosol] -> phosphate [cytosol] + adp c10h12n5o10p2 [cytosol] + H+ [endoplasmic reticulum] + 2 calcium(2+) [endoplasmic reticulum]
   Genes: Atp2a3

131. GDPFuc ER transport via GMP antiport
   gdp-l-fucose [cytosol] + gmp(3-) [endoplasmic reticulum] <-> gdp-l-fucose [endoplasmic reticulum] + gmp c10h12n5o8p [cytosol]

132. GMP transport (ER)
   gmp c10h12n5o8p [cytosol] <-> gmp(3-) [endoplasmic reticulum]

133. HMR 6385
   udpgalactose [cytosol] + ump c9h11n2o9p [endoplasmic reticulum] -> ump c9h11n2o9p [cytosol] + udpgalactose [endoplasmic reticulum]
   Genes: Slc35a2

134. UDPGlcA endoplasmic reticulum transport via UMP antiport
   ump c9h11n2o9p [cytosol] + udp-d-glucuronate [endoplasmic reticulum] <-> udp-d-glucuronate [cytosol] + ump c9h11n2o9p [endoplasmic reticulum]
   Genes: Slc35d1

135. UDP-Glc endoplasmic reticulum transport via CMP antiport
   udpglucose [cytosol] + ump c9h11n2o9p [endoplasmic reticulum] <-> ump c9h11n2o9p [cytosol] + udpglucose [endoplasmic reticulum]

136. UDP-Xyl endoplasmic reticular transport via CMP antiport
   ump c9h11n2o9p [endoplasmic reticulum] + udp-d-xylose [cytosol] <-> ump c9h11n2o9p [cytosol] + udp-d-xylose [endoplasmic reticulum]

137. UDP-GalNAc endoplasmic reticulum transport via CMP antiport
   ump c9h11n2o9p [endoplasmic reticulum] + udp-n-acetyl-d-galactosamine [cytosol] <-> ump c9h11n2o9p [cytosol] + udp-n-acetyl-d-galactosamine(2-) [endoplasmic reticulum]
   Genes: Slc35d1

138. Drug/Metabolite Transporter (DMT) TCDB:2.A.7.12.7
   udp-n-acetyl-d-glucosamine [cytosol] + ump c9h11n2o9p [endoplasmic reticulum] -> udp-n-acetyl-d-glucosamine [endoplasmic reticulum] + ump c9h11n2o9p [cytosol]
   Genes: Slc35a3

Genes: Slc33a1, Slc27a1, Slc27a4, Cd36, Atp2a2, Atp2a1, Atp2c1, Atp2c2, Atp2a3, Cert1, Stard3, Abcb1, Slc37a1, Slc37a4, Slc37a2, Slc37a3, Ptgs2, Ptgs1, LOC100755796, Crat, Cpt1a, Cpt1c, Cpt1b, Slc35a2, Fabp1, Spns1, Spns2, Spns3, Slc22a1, Slc22a2, Slc22a3, Slc35d1, Slc35a3, Cp, Slc25a20, Abcc1, Slc22a11, Mtmr3

Subsystem: TRANSPORT, ENDOPLASMIC RETICULAR